Ruminococcus lactaris ATCC 29176 (cgj-tang/MAMBO_MCMC_run): Folate Metabolism
Organism: [Ruminococcus] lactaris ATCC 29176
13 reactions and 11 genes.
The model file names no subsystems; reactions are grouped by the subsystem or pathway that their identifiers have in BiGG, VMH, KEGG or MetaCyc, so a group may be only a fragment of its pathway.

1. alkaline phosphatase (Dihydroneopterin), EC 3.1.3.1
   7,8-dihydroneopterin 3'-triphosphate(4-) + 3 H2O => Dihydroneopterin + 2 H+ + 3 phosphate  (cytosol)
   Genes: 0000000.0.peg.1248

2. Meso-diaminopimelate D-dehydrogenase, EC 1.4.1.16
   meso-2,6-Diaminoheptanedioate + H2O + NADP+ <=> H+ + L-2-Amino-6-oxopimelate + NADPH + Ammonium  (cytosol)
   Genes: 471875.6.peg.1956

3. dihydrofolate reductase, EC 1.5.1.3
   7,8-Dihydrofolate + NADP+ <=> Folate + NADPH  (cytosol)
   Genes: 0000000.0.peg.2323

4. TetrahydrofolateL-glutamate gamma-ligase (ADP-forming), EC 6.3.2.17
   ATP + L-glutamate(1-) + 5,6,7,8-Tetrahydrofolate => ADP + H+ + phosphate + Tetrahydrofolyl-[Glu](2)  (cytosol)
   Genes: (0000000.0.peg.1246 and 0000000.0.peg.2024) or (0000000.0.peg.1246 and 0000000.0.peg.2024)

5. 5-formethyltetrahydrofolate cyclo-ligase, EC 6.3.3.2
   5-formyltetrahydrofolate(2-) + ATP => ADP + 5,10-Methenyltetrahydrofolate + phosphate  (cytosol)
   Genes: 0000000.0.peg.749

6. methenyltetrahydrofolate cyclohydrolase, EC 3.5.4.9
   H2O + 5,10-Methenyltetrahydrofolate <=> 10-Formyltetrahydrofolate + H+  (cytosol)
   Genes: 0000000.0.peg.2085 and 0000000.0.peg.2086

7. folylpolyglutamate synthetase (10fthf), EC 6.3.2.17
   10-Formyltetrahydrofolate + ATP + 4 L-glutamate(1-) => 10-formyltetrahydrofolate-[Glu](5) + ADP + 3 H2O + H+ + phosphate  (cytosol)
   Genes: (0000000.0.peg.1246 and 0000000.0.peg.2024) or (0000000.0.peg.1246 and 0000000.0.peg.2024)

8. methylenetetrahydrofolate dehydrogenase (NADP), EC 1.5.1.5
   5,10-Methylenetetrahydrofolate + NADP+ <=> 5,10-Methenyltetrahydrofolate + NADPH  (cytosol)
   Genes: 0000000.0.peg.2086

9. Formate-tetrahydrofolate ligase, EC 6.3.2.17
   ATP + Formate + 5,6,7,8-Tetrahydrofolate => 10-Formyltetrahydrofolate + ADP + phosphate  (cytosol)
   Genes: 0000000.0.peg.2085

10. 2-amino-4-hydroxy-6-hydroxymethyldihydropteridine diphosphokinase, EC 2.7.6.3
   2-Amino-4-hydroxy-6-hydroxymethyl-7,8-dihydropteridine + ATP => 2-Amino-4-hydroxy-6-hydroxymethyl-7,8-dihydropteridine diphosphate + AMP + H+  (cytosol)
   Genes: 0000000.0.peg.1250

11. dihydropteroate synthase, EC 2.5.1.15
   2-Amino-4-hydroxy-6-hydroxymethyl-7,8-dihydropteridine diphosphate + 4-Aminobenzoate => Dihydropteroate + Diphosphate  (cytosol)
   Genes: 0000000.0.peg.1249

12. methylenetetrahydrofolate reductase NADPH2, EC 1.5.1.20
   5-Methyltetrahydrofolate + NADP+ <=> 2 H+ + 5,10-Methylenetetrahydrofolate + NADPH  (cytosol)
   Genes: 0000000.0.peg.998

13. 5-methyltetrahydrofolate:NAD+ oxidoreductase One carbon pool by folate / Methane metabolism EC:1.5.1.20
   5-Methyltetrahydrofolate + NAD+ <=> 2 H+ + 5,10-Methylenetetrahydrofolate + NADH  (cytosol)
   Genes: 0000000.0.peg.998